A KEGG organism pathway
Organism: Aureimonas sp. AU20 (Prokaryotes > Bacteria > Alphaproteobacteria > Aureimonas)
The steps and any description are KEGG's general ones. This genome's genes are matched to them by orthology.

Reaction sequence 1:
1) D-Glucose 1-phosphate => dTDP-glucose. dTTP + D-Glucose 1-phosphate <=> Diphosphate + dTDP-glucose (R02328, EC 2.7.7.24). Catalysed by glucose-1-phosphate thymidylyltransferase: M673_14020.
2) dTDP-glucose => dTDP-4-oxo-6-deoxy-D-glucose. dTDP-glucose <=> dTDP-4-oxo-6-deoxy-D-glucose + H2O (R06513, EC 4.2.1.46). Catalysed by dTDP-glucose 4,6-dehydratase: M673_14010.
3) dTDP-4-oxo-6-deoxy-D-glucose <=> dTDP-4-dehydro-beta-L-rhamnose (R06514, EC 5.1.3.13). Catalysed by dTDP-4-dehydrorhamnose 3,5-epimerase: M673_14015.
4) dTDP-4-dehydro-beta-L-rhamnose => dTDP-L-rhamnose. dTDP-L-rhamnose + NADP+ <=> dTDP-4-dehydro-beta-L-rhamnose + NADPH + H+ (R02777, EC 1.1.1.133). Catalysed by dTDP-4-dehydrorhamnose reductase: M673_14005.

Further reactions:
  D-Glucose 1-phosphate <=> D-Glucose 6-phosphate (R08639, EC 5.4.2.2). Catalysed by phosphoglucomutase: M673_06625.
  1D-myo-Inositol 3-phosphate => myo-Inositol. 1D-myo-Inositol 3-phosphate + H2O <=> myo-Inositol + Orthophosphate (R01187, EC 3.1.3.25). Catalysed by myo-inositol-1(or 4)-monophosphatase: M673_06580, M673_07935, M673_16030, M673_20865, M673_22155.
  myo-Inositol => 2,4,6/3,5-Pentahydroxycyclohexanone. myo-Inositol + NAD+ <=> 2,4,6/3,5-Pentahydroxycyclohexanone + NADH + H+ (R01183, EC 1.1.1.18). Catalysed by myo-inositol 2-dehydrogenase / D-chiro-inositol 1-dehydrogenase: M673_18865, M673_19165, M673_20540.
  D-Glucose => D-Glucose 6-phosphate. ATP + D-Glucose <=> ADP + D-Glucose 6-phosphate (R00299, EC 2.7.1.2). Catalysed by glucokinase: M673_03300; glucokinase: M673_22375.

Name of this pathway: Streptomycin biosynthesis - Aureimonas sp. AU20
KEGG pathway aua00521
Class: Metabolism > Biosynthesis of other secondary metabolites

Modules complete in this genome:
  dTDP-L-Rha biosynthesis, Glc-1P => dTDP-L-Rha (M00793)
